Path2Models BMID000000140869: Tyrosine metabolism
Organism: Mycobacterium marinum (strain ATCC BAA-535 / M)
25 reactions and 36 genes.
The model assigns no subsystems; reactions are grouped by the KEGG pathway of their KEGG reaction, so a group may be only a fragment of its pathway. Arrows are two-way because the pipeline did not curate directions.

1. Succinate-semialdehyde:NADP+ oxidoreductase (MNXR4910_i), EC 1.2.1.16, 1.2.1.79
   2 H(+) + succinate(2-) + NADPH <=> 4-oxobutanoate + H2O + NADP(+)  (intracellular)
   Genes: MMAR_0490 or MMAR_2571 or MetaCyc_GJOB_3128_MONOMER or MetaCyc_GJOB_488_MONOMER or MetaCyc_GJOB_1616_MONOMER or MetaCyc_GJOB_2590_MONOMER

2. Succinate-semialdehyde:NAD+ oxidoreductase (MNXR4909_i), EC 1.2.1.16, 1.2.1.24
   2 H(+) + NADH(2-) + succinate(2-) <=> 4-oxobutanoate + H2O + NAD(+)  (intracellular)
   Genes: MMAR_0490 or MMAR_2571

3. 3,4-dihydroxyphenylethyleneglycol:NAD+ oxidoreductase (MNXR111_i), EC 1.1.1.1
   3,4-dihydroxyphenylethyleneglycol + NAD(+) <=> H(+) + NADH(2-) + 3,4-dihydroxymandelaldehyde  (intracellular)
   Genes: MMAR_0127 or MMAR_0405 or MMAR_2739 or MMAR_2782 or MMAR_3150 or MMAR_3163 or MMAR_4110 or MMAR_4911 or MMAR_4935 or MetaCyc_GJOB_2757_MONOMER or MetaCyc_GJOB_4142_MONOMER

4. 4-[(1R)-2-Amino-1-hydroxyethyl]-1,2-benzenediol:oxygen oxidoreductase(deaminating)(flavin-containing) (MNXR54918_i), EC 1.4.3.4
   H(+) + H2O + dioxygen + noradrenaline <=> H(+) + NH4(+) + 3,4-dihydroxymandelaldehyde + hydrogen peroxide  (intracellular)
   Genes: MMAR_1389 or MMAR_3362 or MetaCyc_GJOB_1395_MONOMER or MetaCyc_GJOB_2627_MONOMER

5. 4-[(1R)-1-Hydroxy-2-(methylamino)ethyl]-1,2-benzenediol:oxygen oxidoreductase(deaminating)(flavin-containing) (MNXR54917_i), EC 1.4.3.4
   H2O + R-adrenaline + dioxygen <=> 3,4-dihydroxymandelaldehyde + hydrogen peroxide + methylammonium  (intracellular)
   Genes: MMAR_1389 or MMAR_3362 or MetaCyc_GJOB_1395_MONOMER or MetaCyc_GJOB_2627_MONOMER

6. 3,4-Dihydroxymandelaldehyde:NAD+ oxidoreductase (MNXR117_i), EC 1.2.1.3, 1.2.1.5
   H(+) + H(+) + NADH(2-) + 3,4-dihydroxymandelate <=> 3,4-dihydroxymandelaldehyde + H2O + NAD(+)  (intracellular)
   Genes: MetaCyc_GJOB_3991_MONOMER or MetaCyc_GJOB_4279_MONOMER or MetaCyc_GJOB_4354_MONOMER or MetaCyc_GJOB_4750_MONOMER or MetaCyc_GJOB_4969_MONOMER

7. 4-Hydroxyphenylethanol:NAD+ oxidoreductase (MNXR15629_i), EC 1.1.1.1, 1.1.1.90
   H(+) + NADH(2-) + (4-hydroxyphenyl)acetaldehyde <=> 2-(4-hydroxyphenyl)ethanol + NAD(+)  (intracellular)
   Genes: MetaCyc_GJOB_2757_MONOMER or MetaCyc_GJOB_4142_MONOMER

8. 3-Methoxy-4-hydroxyphenylglycolaldehyde:NAD+ oxidoreductase (MNXR177_i), EC 1.2.1.3, 1.2.1.5
   2 H(+) + NADH(2-) + vanillylmandelate <=> 3-methoxy-4-hydroxyphenylglycolaldehyde + H2O + NAD(+)  (intracellular)
   Genes: MetaCyc_GJOB_3991_MONOMER or MetaCyc_GJOB_4279_MONOMER or MetaCyc_GJOB_4354_MONOMER or MetaCyc_GJOB_4750_MONOMER or MetaCyc_GJOB_4969_MONOMER

9. L-Normetanephrine:oxygen oxidoreductase (deaminating) (copper-containing) (MNXR55694_i), EC 1.4.3.4
   H2O + dioxygen + L-Normetanephrine <=> NH4(+) + 3-methoxy-4-hydroxyphenylglycolaldehyde + hydrogen peroxide  (intracellular)
   Genes: MMAR_1389 or MMAR_3362 or MetaCyc_GJOB_1395_MONOMER or MetaCyc_GJOB_2627_MONOMER

10. L-Metanephrine:oxygen oxidoreductase (deaminating) (flavin-containing) (MNXR56292_i), EC 1.4.3.4
   H(+) + H2O + dioxygen + Metanephrine <=> H(+) + 3-methoxy-4-hydroxyphenylglycolaldehyde + hydrogen peroxide + methylammonium  (intracellular)
   Genes: MMAR_1389 or MMAR_3362 or MetaCyc_GJOB_1395_MONOMER or MetaCyc_GJOB_2627_MONOMER

11. 4-(2-Aminoethyl)-1,2-benzenediol:oxygen oxidoreductase(deaminating)(flavin-containing) (MNXR222_i), EC 1.4.3.21, 1.4.3.4, 1.4.3.6, 1.4.9.2
   H2O + dopamine + dioxygen <=> 3,4-dihydroxyphenylacetaldehyde + NH4(+) + hydrogen peroxide  (intracellular)
   Genes: MMAR_1389 or MMAR_3362 or MMAR_2608 or MetaCyc_GJOB_1395_MONOMER or MetaCyc_GJOB_2627_MONOMER

12. 3,4-Dihydroxyphenylacetaldehyde:NAD+ oxidoreductase (MNXR115_i), EC 1.2.1.29, 1.2.1.3, 1.2.1.5
   2 H(+) + NADH(2-) + (3,4-dihydroxyphenyl)acetate <=> 3,4-dihydroxyphenylacetaldehyde + H2O + NAD(+)  (intracellular)
   Genes: MetaCyc_GJOB_3991_MONOMER or MetaCyc_GJOB_4279_MONOMER or MetaCyc_GJOB_4354_MONOMER or MetaCyc_GJOB_4750_MONOMER or MetaCyc_GJOB_4969_MONOMER

13. 3-Methoxytyramine:oxygen oxidoreductase (deaminating) (copper-containing) (MNXR179_i), EC 1.4.3.4
   H2O + 3-methoxytyramine + dioxygen <=> NH4(+) + hydrogen peroxide + (4-hydroxy-3-methoxyphenyl)acetaldehyde  (intracellular)
   Genes: MMAR_1389 or MMAR_3362

14. Tyramine:oxygen oxidoreductase(deaminating)(flavin-containing) (MNXR5174_i), EC 1.4.3.21, 1.4.3.22, 1.4.3.4, 1.4.3.6, 1.4.9.2
   H2O + dioxygen + tyramine <=> NH4(+) + hydrogen peroxide + (4-hydroxyphenyl)acetaldehyde  (intracellular)
   Genes: MMAR_1389 or MMAR_3362 or MMAR_2608

15. L-Tyrosine:oxygen oxidoreductase (deaminating) (MNXR14134_i), EC 1.4.3.2
   H(+) + H2O + dioxygen + L-tyrosine zwitterion <=> H(+) + NH4(+) + 3-(4-hydroxyphenyl)pyruvate + hydrogen peroxide  (intracellular)
   Genes: MMAR_2396 or MMAR_3307 or MMAR_5326

16. L-tyrosine:2-oxoglutarate aminotransferase (MNXR32524_i), EC 2.6.1.1, 2.6.1.5, 2.6.1.57, 2.6.1.9
   2-oxoglutarate + L-tyrosine zwitterion <=> 3-(4-hydroxyphenyl)pyruvate + L-glutamate  (intracellular)
   Genes: MMAR_2396 or MMAR_3307 or MMAR_5326

17. L-tyrosine:pyruvate aminotransferase (MNXR18726_i), EC 2.6.1.58
   pyruvate + L-tyrosine zwitterion <=> 3-(4-hydroxyphenyl)pyruvate + L-alanine zwitterion  (intracellular)
   Genes: MMAR_2396 or MMAR_3307 or MMAR_5326

18. S-Adenosyl-L-methionine:catechol O-methyltransferase (MNXR55899_i), EC 2.1.1.6
   2 H(+) + S-adenosyl-L-homocysteine + L-Normetanephrine <=> H(+) + S-adenosyl-L-methionine + noradrenaline  (intracellular)
   Genes: MMAR_2507

19. S-Adenosyl-L-methionine:catechol O-methyltransferase (MNXR55900_i), EC 2.1.1.6
   2 H(+) + S-adenosyl-L-homocysteine + Metanephrine <=> H(+) + S-adenosyl-L-methionine + R-adrenaline  (intracellular)
   Genes: MMAR_2507

20. S-Adenosyl-L-methionine:catechol O-methyltransferase (MNXR15821_i), EC 2.1.1.6
   2 H(+) + S-adenosyl-L-homocysteine + vanillylmandelate <=> H(+) + S-adenosyl-L-methionine + 3,4-dihydroxymandelate  (intracellular)
   Genes: MMAR_2507

21. S-Adenosyl-L-methionine:catechol O-methyltransferase (MNXR15817_i), EC 2.1.1.6
   H(+) + S-adenosyl-L-homocysteine + 3-methoxy-4-hydroxyphenylglycol <=> S-adenosyl-L-methionine + 3,4-dihydroxyphenylethyleneglycol  (intracellular)
   Genes: MMAR_2507

22. S-Adenosyl-L-methionine:catechol O-methyltransferase (MNXR54909_i), EC 2.1.1.6
   H(+) + S-adenosyl-L-homocysteine + homovanillate <=> S-adenosyl-L-methionine + (3,4-dihydroxyphenyl)acetate  (intracellular)
   Genes: MMAR_2507

23. S-Adenosyl-L-methionine:catechol O-methyltransferase (MNXR1764_i), EC 2.1.1.6
   H(+) + S-adenosyl-L-homocysteine + 3-methoxytyramine <=> S-adenosyl-L-methionine + dopamine  (intracellular)
   Genes: MMAR_2507

24. R03943 (MNXR41372_i), EC 2.1.1.-
   H(+) + S-adenosyl-L-homocysteine + Hordenine <=> S-adenosyl-L-methionine + N-methyltyraminium  (intracellular)
   Genes: MMAR_0244 or MMAR_1279 or MMAR_2025 or MMAR_4651

25. Homogentisate:oxygen 1,2-oxidoreductase (decyclizing) (MNXR2959_i), EC 1.13.11.5
   H(+) + 4-maleylacetoacetate <=> homogentisate + dioxygen  (intracellular)
   Genes: MMAR_1496

Genes: MMAR_0490, MMAR_2571, MetaCyc_GJOB_3128_MONOMER, MetaCyc_GJOB_488_MONOMER, MetaCyc_GJOB_1616_MONOMER, MetaCyc_GJOB_2590_MONOMER, MMAR_1389, MMAR_3362, MetaCyc_GJOB_1395_MONOMER, MetaCyc_GJOB_2627_MONOMER, MMAR_2507, MMAR_0127, MMAR_0405, MMAR_2739, MMAR_2782, MMAR_3150, MMAR_3163, MMAR_4110, MMAR_4911, MMAR_4935, MetaCyc_GJOB_2757_MONOMER, MetaCyc_GJOB_4142_MONOMER, MMAR_2608, MMAR_1496, MMAR_2396, MMAR_3307, MMAR_5326, MMAR_0244, MMAR_1279, MMAR_2025, MMAR_4651, MetaCyc_GJOB_3991_MONOMER, MetaCyc_GJOB_4279_MONOMER, MetaCyc_GJOB_4354_MONOMER, MetaCyc_GJOB_4750_MONOMER, MetaCyc_GJOB_4969_MONOMER